A KEGG organism pathway
Organism: Streptococcus lactarius (Prokaryotes > Bacteria > Bacilli > Streptococcus)
Derived from the reference map by orthology, which does not show that the pathway is active here.

[Reaction sequence 1]
(1) D-Fructose 6-phosphate => D-Glucosamine 6-phosphate. L-Glutamine + D-Fructose 6-phosphate <=> L-Glutamate + D-Glucosamine 6-phosphate (R00768, EC 2.6.1.16). Catalysed by glutamine---fructose-6-phosphate transaminase (isomerizing): glmS (J4854_01455).
(2) D-Glucosamine 6-phosphate => alpha-D-Glucosamine 1-phosphate. alpha-D-Glucosamine 1-phosphate <=> D-Glucosamine 6-phosphate (R02060, EC 5.4.2.10). Catalysed by phosphoglucosamine mutase: J4854_03945.
(3) alpha-D-Glucosamine 1-phosphate => N-Acetyl-alpha-D-glucosamine 1-phosphate. Acetyl-CoA + alpha-D-Glucosamine 1-phosphate <=> CoA + N-Acetyl-alpha-D-glucosamine 1-phosphate (R05332, EC 2.3.1.157). Catalysed by bifunctional UDP-N-acetylglucosamine pyrophosphorylase / glucosamine-1-phosphate N-acetyltransferase: glmU (J4854_03530).
(4) N-Acetyl-alpha-D-glucosamine 1-phosphate => UDP-N-acetyl-alpha-D-glucosamine. UTP + N-Acetyl-alpha-D-glucosamine 1-phosphate <=> Diphosphate + UDP-N-acetyl-alpha-D-glucosamine (R00416, EC 2.7.7.23). Catalysed by bifunctional UDP-N-acetylglucosamine pyrophosphorylase / glucosamine-1-phosphate N-acetyltransferase: glmU.
(5) UDP-N-acetyl-alpha-D-glucosamine => UDP-N-acetyl-3-(1-carboxyvinyl)-D-glucosamine. Phosphoenolpyruvate + UDP-N-acetyl-alpha-D-glucosamine <=> UDP-N-acetyl-3-(1-carboxyvinyl)-D-glucosamine + Orthophosphate (R00660, EC 2.5.1.7). Catalysed by UDP-N-acetylglucosamine 1-carboxyvinyltransferase: murA (J4854_03885), J4854_04685, J4854_06515.
(6) UDP-N-acetyl-3-(1-carboxyvinyl)-D-glucosamine => UDP-N-acetylmuramate. UDP-N-acetylmuramate + NAD+ <=> UDP-N-acetyl-3-(1-carboxyvinyl)-D-glucosamine + NADH + H+ (R03191, EC 1.3.1.98). Catalysed by UDP-N-acetylmuramate dehydrogenase: murB (J4854_06725). Alternatively: UDP-N-acetylmuramate + NADP+ <=> UDP-N-acetyl-3-(1-carboxyvinyl)-D-glucosamine + NADPH + H+ (R03192, EC 1.3.1.98). Catalysed by UDP-N-acetylmuramate dehydrogenase: murB.

[Reaction sequence 2]
(1) D-Glucose 1-phosphate => dTDP-glucose. dTTP + D-Glucose 1-phosphate <=> Diphosphate + dTDP-glucose (R02328, EC 2.7.7.24). Catalysed by glucose-1-phosphate thymidylyltransferase: rfbA (J4854_06995).
(2) dTDP-glucose => dTDP-4-oxo-6-deoxy-D-glucose. dTDP-glucose <=> dTDP-4-oxo-6-deoxy-D-glucose + H2O (R06513, EC 4.2.1.46). Catalysed by dTDP-glucose 4,6-dehydratase: rfbB (J4854_06985).
(3) dTDP-4-oxo-6-deoxy-D-glucose <=> dTDP-4-dehydro-beta-L-rhamnose (R06514, EC 5.1.3.13). Catalysed by dTDP-4-dehydrorhamnose 3,5-epimerase: J4854_06990.
(4) dTDP-4-dehydro-beta-L-rhamnose => dTDP-L-rhamnose. dTDP-L-rhamnose + NADP+ <=> dTDP-4-dehydro-beta-L-rhamnose + NADPH + H+ (R02777, EC 1.1.1.133). Catalysed by dTDP-4-dehydrorhamnose reductase: rfbD (J4854_04545).

[Reaction sequence 3]
(1) alpha-D-Glucose => alpha-D-Glucose 6-phosphate. ATP + alpha-D-Glucose <=> ADP + alpha-D-Glucose 6-phosphate (R01786, EC 2.7.1.2). Catalysed by glucokinase: J4854_06100.
(2) alpha-D-Glucose 6-phosphate => D-Glucose 1-phosphate. D-Glucose 1-phosphate <=> alpha-D-Glucose 6-phosphate (R00959, EC 5.4.2.2). Catalysed by phosphoglucomutase: J4854_05625, J4854_08740.
(3) D-Glucose 1-phosphate => UDP-glucose. UTP + D-Glucose 1-phosphate <=> Diphosphate + UDP-glucose (R00289, EC 2.7.7.9). Catalysed by UTP--glucose-1-phosphate uridylyltransferase: galU (J4854_09605).

[Reaction sequence 4]
(1) alpha-D-Galactose => alpha-D-Galactose 1-phosphate. ATP + alpha-D-Galactose <=> ADP + alpha-D-Galactose 1-phosphate (R01092, EC 2.7.1.6). Catalysed by galactokinase: J4854_06920.
(2) alpha-D-Galactose 1-phosphate => UDP-alpha-D-galactose. UDP-glucose + alpha-D-Galactose 1-phosphate <=> D-Glucose 1-phosphate + UDP-alpha-D-galactose (R00955, EC 2.7.7.12). Catalysed by UDPglucose--hexose-1-phosphate uridylyltransferase: galT (J4854_06915).

[Reaction sequence 5]
(1) UDP-glucose <=> UDP-alpha-D-galactose (R00291, EC 5.1.3.2). Catalysed by UDP-glucose 4-epimerase: galE (J4854_06910).
(2) UDP-alpha-D-galactose <=> UDP-alpha-D-galactofuranose (R00505, EC 5.4.99.9). Catalysed by UDP-galactopyranose mutase: glf (J4854_09825).

[Further reactions]
  D-Fructose 6-phosphate <=> D-Mannose 6-phosphate. D-Mannose 6-phosphate <=> D-Fructose 6-phosphate (R00772, EC 5.3.1.8). Catalysed by mannose-6-phosphate isomerase: manA (J4854_08510).
  UDP-N-acetyl-alpha-D-glucosamine <=> UDP-N-acetyl-D-mannosamine (R00420, EC 5.1.3.14). Catalysed by UDP-N-acetylglucosamine 2-epimerase (non-hydrolysing): wecB (J4854_01105).
  D-Glucose 1-phosphate => ADP-glucose. ATP + D-Glucose 1-phosphate <=> Diphosphate + ADP-glucose (R00948, EC 2.7.7.27). Catalysed by glucose-1-phosphate adenylyltransferase: J4854_03820, glgD (J4854_03825), glgD (J4854_08745), J4854_08750.
  alpha-D-Glucose 6-phosphate <=> D-Fructose 6-phosphate (R13199, EC 5.3.1.9). Catalysed by glucose-6-phosphate isomerase: J4854_09655.
  UDP-L-arabinose <=> UDP-L-arabinofuranose (R09009, EC 5.4.99.9). Catalysed by UDP-galactopyranose mutase: glf.
  D-Fructose => D-Fructose 6-phosphate. ATP + D-Fructose <=> ADP + D-Fructose 6-phosphate (R00760, EC 2.7.1.4). Catalysed by fructokinase: J4854_08550.

This pathway is Biosynthesis of nucleotide sugars - Streptococcus lactarius.
KEGG pathway slat01250
Class: Pathway map

[Modules complete in this genome]
  UDP-Glc biosynthesis, Glc => UDP-Glc (M00549)
  UDP-Gal biosynthesis, Gal => UDP-Gal (M00554)
  dTDP-L-Rha biosynthesis, Glc-1P => dTDP-L-Rha (M00793)
  UDP-GlcNAc biosynthesis, prokaryotes, Fru-6P => UDP-GlcNAc (M00909)
  UDP-MurNAc biosynthesis, Fru-6P => UDP-MurNAc (M00995)
  UDP-Galf biosynthesis, UDP-Glc => UDP-Galf (M01004)
